# Biosynthesis of secondary metabolites - Marinobacter shengliensis (part 1 of 3)
KEGG pathway mshe01110
Organism: Marinobacter shengliensis (Prokaryotes > Bacteria > other Gammaproteobacteria > Marinobacter)
Genes are placed on KEGG's reference pathway by orthology. The organism may not use every step.
Class: Pathway map

Valine/isoleucine biosynthesis, pyruvate => valine / 2-oxobutanoate => isoleucine (module M00019, complete in this genome)
Step 1: Pyruvate <=> (S)-2-Acetolactate. (S)-2-Acetolactate + CO2 <=> 2 Pyruvate (R00226, EC 2.2.1.6). Catalysed by acetolactate synthase I/II/III large subunit: ilvI (MAALD49_08650), ilvB (MAALD49_09980), MAALD49_12650, MAALD49_33340; acetolactate synthase I/III small subunit: ilvH (MAALD49_08660); acetolactate synthase II small subunit: ilvM (MAALD49_12640).
Step 2: (S)-2-Acetolactate <=> 3-Hydroxy-3-methyl-2-oxobutanoic acid (R05071, EC 1.1.1.86). Catalysed by ketol-acid reductoisomerase: ilvC (MAALD49_08670).
Step 3: 3-Hydroxy-3-methyl-2-oxobutanoic acid <=> (R)-2,3-Dihydroxy-3-methylbutanoate. (R)-2,3-Dihydroxy-3-methylbutanoate + NADP+ <=> 3-Hydroxy-3-methyl-2-oxobutanoic acid + NADPH + H+ (R04440, EC 1.1.1.86). Catalysed by ketol-acid reductoisomerase: ilvC.
  Alternative to steps 2-3: (S)-2-Acetolactate => (R)-2,3-Dihydroxy-3-methylbutanoate. (R)-2,3-Dihydroxy-3-methylbutanoate + NADP+ <=> (S)-2-Acetolactate + NADPH + H+ (R04439, EC 1.1.1.86). Catalysed by ketol-acid reductoisomerase: ilvC.
Step 4: (R)-2,3-Dihydroxy-3-methylbutanoate <=> 3-Methyl-2-oxobutanoic acid. (R)-2,3-Dihydroxy-3-methylbutanoate <=> 3-Methyl-2-oxobutanoic acid + H2O (R04441, EC 4.2.1.9). Catalysed by dihydroxy-acid dehydratase: ilvD (MAALD49_09250), ilvD (MAALD49_12630).
Step 5: 3-Methyl-2-oxobutanoic acid <=> L-Valine. L-Valine + 2-Oxoglutarate <=> 3-Methyl-2-oxobutanoic acid + L-Glutamate (R01214, EC 2.6.1.42). Catalysed by branched-chain amino acid aminotransferase: ilvE (MAALD49_07640).
Step 6: New starting compound: 2-Oxobutanoate <=> (S)-2-Aceto-2-hydroxybutanoate. Pyruvate + 2-Oxobutanoate <=> (S)-2-Aceto-2-hydroxybutanoate + CO2 (R08648, EC 2.2.1.6). Catalysed by acetolactate synthase I/II/III large subunit: ilvI, ilvB, MAALD49_12650, MAALD49_33340; acetolactate synthase I/III small subunit: ilvH; acetolactate synthase II small subunit: ilvM.
Step 7: (S)-2-Aceto-2-hydroxybutanoate <=> (R)-3-Hydroxy-3-methyl-2-oxopentanoate (R05069, EC 1.1.1.86). Catalysed by ketol-acid reductoisomerase: ilvC.
Step 8: (R)-3-Hydroxy-3-methyl-2-oxopentanoate <=> (R)-2,3-Dihydroxy-3-methylpentanoate. (R)-2,3-Dihydroxy-3-methylpentanoate + NADP+ <=> (R)-3-Hydroxy-3-methyl-2-oxopentanoate + NADPH + H+ (R05068, EC 1.1.1.86). Catalysed by ketol-acid reductoisomerase: ilvC.
Step 9: (R)-2,3-Dihydroxy-3-methylpentanoate <=> (S)-3-Methyl-2-oxopentanoic acid. (R)-2,3-Dihydroxy-3-methylpentanoate <=> (S)-3-Methyl-2-oxopentanoic acid + H2O (R05070, EC 4.2.1.9). Catalysed by dihydroxy-acid dehydratase: ilvD.
Step 10: (S)-3-Methyl-2-oxopentanoic acid <=> L-Isoleucine. L-Isoleucine + 2-Oxoglutarate <=> (S)-3-Methyl-2-oxopentanoic acid + L-Glutamate (R02199, EC 2.6.1.42). Catalysed by branched-chain amino acid aminotransferase: ilvE.

Histidine biosynthesis, PRPP => histidine (module M00026, complete in this genome)
Step 1: 5-Phospho-alpha-D-ribose 1-diphosphate <=> 1-(5-Phospho-D-ribosyl)-ATP. 1-(5-Phospho-D-ribosyl)-ATP + Diphosphate <=> ATP + 5-Phospho-alpha-D-ribose 1-diphosphate (R01071, EC 2.4.2.17). Catalysed by ATP phosphoribosyltransferase: hisG (MAALD49_26790); ATP phosphoribosyltransferase regulatory subunit: hisZ (MAALD49_27420).
Step 2: 1-(5-Phospho-D-ribosyl)-ATP <=> Phosphoribosyl-AMP. 1-(5-Phospho-D-ribosyl)-ATP + H2O <=> Phosphoribosyl-AMP + Diphosphate (R04035, EC 3.6.1.31). Catalysed by phosphoribosyl-ATP pyrophosphohydrolase: hisE (MAALD49_33860).
Step 3: Phosphoribosyl-AMP <=> 5-(5-Phospho-D-ribosylaminoformimino)-1-(5-phosphoribosyl)-imidazole-4-carboxamide. Phosphoribosyl-AMP + H2O <=> 5-(5-Phospho-D-ribosylaminoformimino)-1-(5-phosphoribosyl)-imidazole-4-carboxamide (R04037, EC 3.5.4.19). Catalysed by phosphoribosyl-AMP cyclohydrolase: hisI (MAALD49_29260), hisI (MAALD49_33850).
Step 4: 5-(5-Phospho-D-ribosylaminoformimino)-1-(5-phosphoribosyl)-imidazole-4-carboxamide <=> N-(5'-Phospho-D-1'-ribulosylformimino)-5-amino-1-(5''-phospho-D-ribosyl)-4-imidazolecarboxamide (R04640, EC 5.3.1.16). Catalysed by phosphoribosylformimino-5-aminoimidazole carboxamide ribotide isomerase: hisA (MAALD49_32300).
Step 5: N-(5'-Phospho-D-1'-ribulosylformimino)-5-amino-1-(5''-phospho-D-ribosyl)-4-imidazolecarboxamide <=> D-erythro-1-(Imidazol-4-yl)glycerol 3-phosphate. N-(5'-Phospho-D-1'-ribulosylformimino)-5-amino-1-(5''-phospho-D-ribosyl)-4-imidazolecarboxamide + L-Glutamine <=> D-erythro-1-(Imidazol-4-yl)glycerol 3-phosphate + 1-(5'-Phosphoribosyl)-5-amino-4-imidazolecarboxamide + L-Glutamate (R04558, EC 4.3.2.10). Catalysed by imidazole glycerol-phosphate synthase subunit HisF: hisF (MAALD49_32290); imidazole glycerol-phosphate synthase subunit HisH: hisH (MAALD49_32310).
Step 6: D-erythro-1-(Imidazol-4-yl)glycerol 3-phosphate <=> 3-(Imidazol-4-yl)-2-oxopropyl phosphate. D-erythro-1-(Imidazol-4-yl)glycerol 3-phosphate <=> 3-(Imidazol-4-yl)-2-oxopropyl phosphate + H2O (R03457, EC 4.2.1.19). Catalysed by imidazoleglycerol-phosphate dehydratase: hisB (MAALD49_32320).
Step 7: 3-(Imidazol-4-yl)-2-oxopropyl phosphate <=> L-Histidinol phosphate. L-Histidinol phosphate + 2-Oxoglutarate <=> 3-(Imidazol-4-yl)-2-oxopropyl phosphate + L-Glutamate (R03243, EC 2.6.1.9). Catalysed by histidinol-phosphate aminotransferase: hisC2 (MAALD49_23130), hisC1 (MAALD49_26770).
Step 8: L-Histidinol phosphate <=> L-Histidinol. L-Histidinol phosphate + H2O <=> L-Histidinol + Orthophosphate (R03013, EC 3.1.3.15). Catalysed by histidinol-phosphatase: MAALD49_07980.
Step 9: L-Histidinol <=> L-Histidinal. L-Histidinol + NAD+ <=> L-Histidinal + NADH + H+ (R03012, EC 1.1.1.23). Catalysed by histidinol dehydrogenase: hisD (MAALD49_26780).
Step 10: L-Histidinal <=> L-Histidine. L-Histidinal + H2O + NAD+ <=> L-Histidine + NADH + H+ (R01163, EC 1.1.1.23). Catalysed by histidinol dehydrogenase: hisD.

Heme biosynthesis, plants and bacteria, glutamate => heme (module M00121, complete in this genome)
Step 1: L-Glutamate <=> L-Glutamyl-tRNA(Glu). tRNA(Glu) + L-Glutamate + ATP <=> L-Glutamyl-tRNA(Glu) + Diphosphate + AMP (R05578, EC 6.1.1.17). Catalysed by glutamyl-tRNA synthetase: gltX (MAALD49_15330).
Step 2: L-Glutamyl-tRNA(Glu) <=> (S)-4-Amino-5-oxopentanoate. L-Glutamyl-tRNA(Glu) + NADPH + H+ <=> (S)-4-Amino-5-oxopentanoate + tRNA(Glu) + NADP+ (R04109, EC 1.2.1.70). Catalysed by glutamyl-tRNA reductase: hemA (MAALD49_09820).
Step 3: (S)-4-Amino-5-oxopentanoate <=> 5-Aminolevulinate. 5-Aminolevulinate <=> (S)-4-Amino-5-oxopentanoate (R02272, EC 5.4.3.8). Catalysed by glutamate-1-semialdehyde 2,1-aminomutase: hemL (MAALD49_06640).
Step 4: 5-Aminolevulinate <=> Porphobilinogen. 2 5-Aminolevulinate <=> Porphobilinogen + 2 H2O (R00036, EC 4.2.1.24). Catalysed by porphobilinogen synthase: hemB (MAALD49_35600).
Step 5: Porphobilinogen <=> Hydroxymethylbilane. 4 Porphobilinogen + H2O <=> Hydroxymethylbilane + 4 Ammonia (R00084, EC 2.5.1.61). Catalysed by hydroxymethylbilane synthase: hemC (MAALD49_05480).
Step 6: Hydroxymethylbilane <=> Uroporphyrinogen III. Hydroxymethylbilane <=> Uroporphyrinogen III + H2O (R03165, EC 4.2.1.75). Catalysed by uroporphyrinogen-III synthase: hemD (MAALD49_05470).
Step 7: Uroporphyrinogen III <=> Coproporphyrinogen III. Uroporphyrinogen III <=> Coproporphyrinogen III + 4 CO2 (R03197, EC 4.1.1.37). Catalysed by uroporphyrinogen decarboxylase: hemE (MAALD49_08210).
Step 8: Coproporphyrinogen III <=> Protoporphyrinogen IX. Coproporphyrinogen III + Oxygen <=> Protoporphyrinogen IX + 2 CO2 + 2 H2O (R03220, EC 1.3.3.3). Catalysed by coproporphyrinogen III oxidase: hemF (MAALD49_00350). Alternatively: Coproporphyrinogen III + 2 S-Adenosyl-L-methionine <=> Protoporphyrinogen IX + 2 CO2 + 2 L-Methionine + 2 5'-Deoxyadenosine (R06895, EC 1.3.98.3). Catalysed by oxygen-independent coproporphyrinogen III oxidase: hemN (MAALD49_31140).
Step 9: Protoporphyrinogen IX => Protoporphyrin. Protoporphyrinogen IX + 3 Acceptor <=> Protoporphyrin + 3 Reduced acceptor (R12605, EC 1.3.99.-). Catalysed by protoporphyrinogen IX oxidase: MAALD49_06670.
Step 10: Protoporphyrin <=> Heme. Protoporphyrin + Fe2+ <=> Heme + 2 H+ (R00310, EC 4.98.1.1). Catalysed by protoporphyrin/coproporphyrin ferrochelatase: hemH2 (MAALD49_19500).

Ubiquinone biosynthesis, prokaryotes, chorismate (+ polyprenyl-PP) => ubiquinol (module M00117, complete in this genome)
Step 1: Chorismate <=> 4-Hydroxybenzoate. 4-Hydroxybenzoate + Pyruvate <=> Chorismate (R01302, EC 4.1.3.40). Catalysed by chorismate lyase: MAALD49_35770.
Step 2: 4-Hydroxybenzoate + all-trans-Polyprenyl diphosphate <=> 4-Hydroxy-3-polyprenylbenzoate. all-trans-Polyprenyl diphosphate + 4-Hydroxybenzoate <=> 4-Hydroxy-3-polyprenylbenzoate + Diphosphate (R05000, EC 2.5.1.39). Catalysed by 4-hydroxybenzoate polyprenyltransferase: ubiA (MAALD49_35780).
Step 3: 4-Hydroxy-3-polyprenylbenzoate <=> 2-Polyprenylphenol. 2-Polyprenylphenol + CO2 <=> 4-Hydroxy-3-polyprenylbenzoate (R04985, EC 4.1.1.98). Catalysed by 4-hydroxy-3-polyprenylbenzoate decarboxylase: ubiD (MAALD49_05430); flavin prenyltransferase: ubiX (MAALD49_09490).
Step 4: 2-Polyprenylphenol <=> 2-Polyprenyl-6-hydroxyphenol. 2-Polyprenylphenol + NADPH + H+ + Oxygen <=> 2-Polyprenyl-6-hydroxyphenol + NADP+ + H2O (R08768, EC 1.14.13.240). Catalysed by 2-polyprenylphenol 6-hydroxylase: MAALD49_33910.
Step 5: 2-Polyprenyl-6-hydroxyphenol <=> 2-Polyprenyl-6-methoxyphenol. 2-Polyprenyl-6-hydroxyphenol + S-Adenosyl-L-methionine <=> 2-Polyprenyl-6-methoxyphenol + S-Adenosyl-L-homocysteine (R08769, EC 2.1.1.222). Catalysed by 2-polyprenyl-6-hydroxyphenyl methylase / 3-demethylubiquinone-9 3-methyltransferase: ubiG (MAALD49_24480).
Step 6: 2-Polyprenyl-6-methoxyphenol <=> 2-Methoxy-6-all-trans-polyprenyl-1,4-benzoquinol. 2-Polyprenyl-6-methoxyphenol + Oxygen <=> 2-Methoxy-6-all-trans-polyprenyl-1,4-benzoquinol + H2O (R12658, EC 1.14.13.-). Catalysed by 2-octaprenyl-6-methoxyphenol hydroxylase: MAALD49_33920.
Step 7: 2-Methoxy-6-all-trans-polyprenyl-1,4-benzoquinol <=> 5-Methoxy-2-methyl-3-(all-trans-polyprenyl)benzene-1,4-diol. S-Adenosyl-L-methionine + 2-Methoxy-6-all-trans-polyprenyl-1,4-benzoquinol <=> S-Adenosyl-L-homocysteine + 5-Methoxy-2-methyl-3-(all-trans-polyprenyl)benzene-1,4-diol (R09737, EC 2.1.1.201). Catalysed by demethylmenaquinone methyltransferase / 2-methoxy-6-polyprenyl-1,4-benzoquinol methylase: ubiE (MAALD49_33820).
Step 8: 5-Methoxy-2-methyl-3-(all-trans-polyprenyl)benzene-1,4-diol <=> 3-Demethylubiquinol. 5-Methoxy-2-methyl-3-(all-trans-polyprenyl)benzene-1,4-diol + Reduced acceptor + Oxygen <=> 3-Demethylubiquinol + Acceptor + H2O (R12067, EC 1.14.99.60). Catalysed by 3-demethoxyubiquinol 3-hydroxylase: MAALD49_36050.
Step 9: 3-Demethylubiquinol <=> Ubiquinol. S-Adenosyl-L-methionine + 3-Demethylubiquinol <=> S-Adenosyl-L-homocysteine + Ubiquinol (R12657, EC 2.1.1.64). Catalysed by 2-polyprenyl-6-hydroxyphenyl methylase / 3-demethylubiquinone-9 3-methyltransferase: ubiG.

Siroheme biosynthesis, glutamyl-tRNA => siroheme (module M00846, complete in this genome)
Step 1: L-Glutamyl-tRNA(Glu) <=> (S)-4-Amino-5-oxopentanoate. Reaction R04109 (hemA), as in step 2 of module M00121.
Step 2: (S)-4-Amino-5-oxopentanoate <=> 5-Aminolevulinate. Reaction R02272 (hemL), as in step 3 of module M00121.
Step 3: 5-Aminolevulinate <=> Porphobilinogen. Reaction R00036 (hemB), as in step 4 of module M00121.
Step 4: Porphobilinogen <=> Hydroxymethylbilane. Reaction R00084 (hemC), as in step 5 of module M00121.
Step 5: Hydroxymethylbilane <=> Uroporphyrinogen III. Reaction R03165 (hemD), as in step 6 of module M00121.
Step 6: Uroporphyrinogen III <=> Precorrin 2. 2 S-Adenosyl-L-methionine + Uroporphyrinogen III <=> 2 S-Adenosyl-L-homocysteine + Precorrin 2 (R03194, EC 2.1.1.107). Catalysed by uroporphyrin-III C-methyltransferase / precorrin-2 dehydrogenase / sirohydrochlorin ferrochelatase: MAALD49_31800; uroporphyrin-III C-methyltransferase: MAALD49_19170; uroporphyrin-III C-methyltransferase: MAALD49_05460.
Step 7: Precorrin 2 <=> Sirohydrochlorin. Precorrin 2 + NAD+ <=> Sirohydrochlorin + NADH + H+ (R03947, EC 1.3.1.76). Catalysed by uroporphyrin-III C-methyltransferase / precorrin-2 dehydrogenase / sirohydrochlorin ferrochelatase: MAALD49_31800.
Step 8: Sirohydrochlorin <=> Siroheme. Siroheme + 2 H+ <=> Fe2+ + Sirohydrochlorin (R02864, EC 4.99.1.4). Catalysed by uroporphyrin-III C-methyltransferase / precorrin-2 dehydrogenase / sirohydrochlorin ferrochelatase: MAALD49_31800.

Ubiquinone biosynthesis, O2-independent, prokaryotes, chorismate (+ polyprenyl-PP) => ubiquinol (module M00989, complete in this genome)
Step 1: Chorismate <=> 4-Hydroxybenzoate. Reaction R01302 (MAALD49_35770), as in step 1 of module M00117.
Step 2: 4-Hydroxybenzoate + all-trans-Polyprenyl diphosphate <=> 4-Hydroxy-3-polyprenylbenzoate. Reaction R05000 (ubiA), as in step 2 of module M00117.
Step 3: 4-Hydroxy-3-polyprenylbenzoate <=> 2-Polyprenylphenol. Reaction R04985 (ubiD, ubiX), as in step 3 of module M00117.
Step 4: 2-Polyprenylphenol <=> 2-Polyprenyl-6-hydroxyphenol. 2-Polyprenylphenol + Prephenate + Acceptor <=> 2-Polyprenyl-6-hydroxyphenol + Phenylpyruvate + CO2 + Reduced acceptor (R13439, EC 1.97.1.15). Catalysed by 2-(all-trans-polyprenyl)phenol 6-hydroxylase (prephenate) UbiU: MAALD49_31120; 2-(all-trans-polyprenyl)phenol 6-hydroxylase (prephenate) UbiV: yhbV (MAALD49_31110).
Step 5: 2-Polyprenyl-6-hydroxyphenol <=> 2-Polyprenyl-6-methoxyphenol. Reaction R08769 (ubiG), as in step 5 of module M00117.
Step 6: 2-Polyprenyl-6-methoxyphenol <=> 2-Methoxy-6-all-trans-polyprenyl-1,4-benzoquinol. 2-Polyprenyl-6-methoxyphenol + Prephenate + Acceptor <=> 2-Methoxy-6-all-trans-polyprenyl-1,4-benzoquinol + Phenylpyruvate + CO2 + Reduced acceptor (R13440, EC 1.97.1.15). Catalysed by 2-(all-trans-polyprenyl)phenol 6-hydroxylase (prephenate) UbiU: MAALD49_31120; 2-(all-trans-polyprenyl)phenol 6-hydroxylase (prephenate) UbiV: yhbV.
Step 7: 2-Methoxy-6-all-trans-polyprenyl-1,4-benzoquinol <=> 5-Methoxy-2-methyl-3-(all-trans-polyprenyl)benzene-1,4-diol. Reaction R09737 (ubiE), as in step 7 of module M00117.
Step 8: 5-Methoxy-2-methyl-3-(all-trans-polyprenyl)benzene-1,4-diol <=> 3-Demethylubiquinol. 5-Methoxy-2-methyl-3-(all-trans-polyprenyl)benzene-1,4-diol + Prephenate + Acceptor <=> 3-Demethylubiquinol + Phenylpyruvate + CO2 + Reduced acceptor (R13441, EC 1.97.1.15). Catalysed by 2-(all-trans-polyprenyl)phenol 6-hydroxylase (prephenate) UbiU: MAALD49_31120; 2-(all-trans-polyprenyl)phenol 6-hydroxylase (prephenate) UbiV: yhbV.
Step 9: 3-Demethylubiquinol <=> Ubiquinol. Reaction R12657 (ubiG), as in step 9 of module M00117.

Shikimate pathway, phosphoenolpyruvate + erythrose-4P => chorismate (module M00022, complete in this genome)
Step 1: Phosphoenolpyruvate + D-Erythrose 4-phosphate <=> 2-Dehydro-3-deoxy-D-arabino-heptonate 7-phosphate. Phosphoenolpyruvate + D-Erythrose 4-phosphate + H2O <=> 2-Dehydro-3-deoxy-D-arabino-heptonate 7-phosphate + Orthophosphate (R01826, EC 2.5.1.54). Catalysed by 3-deoxy-7-phosphoheptulonate synthase: MAALD49_19180, MAALD49_34670; 3-deoxy-7-phosphoheptulonate synthase: MAALD49_15060.
Step 2: 2-Dehydro-3-deoxy-D-arabino-heptonate 7-phosphate <=> 3-Dehydroquinate. 2-Dehydro-3-deoxy-D-arabino-heptonate 7-phosphate <=> 3-Dehydroquinate + Orthophosphate (R03083, EC 4.2.3.4). Catalysed by 3-dehydroquinate synthase: aroB (MAALD49_08170).
Step 3: 3-Dehydroquinate <=> 3-Dehydroshikimate. 3-Dehydroquinate <=> 3-Dehydroshikimate + H2O (R03084, EC 4.2.1.10). Catalysed by 3-dehydroquinate dehydratase II: aroQ1 (MAALD49_34190).
Step 4: 3-Dehydroshikimate <=> Shikimate. Shikimate + NADP+ <=> 3-Dehydroshikimate + NADPH + H+ (R02413, EC 1.1.1.25). Catalysed by shikimate dehydrogenase: aroE (MAALD49_00360).
Step 5: Shikimate <=> Shikimate 3-phosphate. ATP + Shikimate <=> ADP + Shikimate 3-phosphate (R02412, EC 2.7.1.71). Catalysed by shikimate kinase: aroK (MAALD49_08160), MAALD49_14110.
Step 6: Shikimate 3-phosphate <=> 5-O-(1-Carboxyvinyl)-3-phosphoshikimate. Phosphoenolpyruvate + Shikimate 3-phosphate <=> Orthophosphate + 5-O-(1-Carboxyvinyl)-3-phosphoshikimate (R03460, EC 2.5.1.19). Catalysed by cyclohexadieny/prephenate dehydrogenase / 3-phosphoshikimate 1-carboxyvinyltransferase: aroA (MAALD49_23120).
Step 7: 5-O-(1-Carboxyvinyl)-3-phosphoshikimate <=> Chorismate. 5-O-(1-Carboxyvinyl)-3-phosphoshikimate <=> Chorismate + Orthophosphate (R01714, EC 4.2.3.5). Catalysed by chorismate synthase: aroC (MAALD49_18950).

Tryptophan biosynthesis, chorismate => tryptophan (module M00023, complete in this genome)
Step 1: Chorismate <=> Anthranilate. Chorismate + Ammonia <=> Anthranilate + Pyruvate + H2O (R00985, EC 4.1.3.27). Catalysed by anthranilate synthase component I: MAALD49_34990; anthranilate synthase component II: trpG (MAALD49_35000). Alternatively: Chorismate + L-Glutamine <=> Anthranilate + Pyruvate + L-Glutamate (R00986, EC 4.1.3.27). Catalysed by anthranilate synthase component I: MAALD49_34990; anthranilate synthase component II: trpG.
Step 2: Anthranilate <=> N-(5-Phospho-D-ribosyl)anthranilate. N-(5-Phospho-D-ribosyl)anthranilate + Diphosphate <=> Anthranilate + 5-Phospho-alpha-D-ribose 1-diphosphate (R01073, EC 2.4.2.18). Catalysed by anthranilate phosphoribosyltransferase: trpD (MAALD49_35010).
Step 3: N-(5-Phospho-D-ribosyl)anthranilate <=> 1-(2-Carboxyphenylamino)-1-deoxy-D-ribulose 5-phosphate (R03509, EC 5.3.1.24). Catalysed by phosphoribosylanthranilate isomerase: trpF (MAALD49_19040).
Step 4: 1-(2-Carboxyphenylamino)-1-deoxy-D-ribulose 5-phosphate <=> Indoleglycerol phosphate. 1-(2-Carboxyphenylamino)-1-deoxy-D-ribulose 5-phosphate <=> Indoleglycerol phosphate + CO2 + H2O (R03508, EC 4.1.1.48). Catalysed by indole-3-glycerol phosphate synthase: trpC (MAALD49_35020).
Step 5: Indoleglycerol phosphate <=> L-Tryptophan. L-Serine + Indoleglycerol phosphate <=> L-Tryptophan + D-Glyceraldehyde 3-phosphate + H2O (R02722, EC 4.2.1.20). Catalysed by tryptophan synthase alpha chain: trpA (MAALD49_19060); tryptophan synthase beta chain: trpB (MAALD49_19050).

Threonine biosynthesis, aspartate => homoserine => threonine (module M00018, complete in this genome)
Step 1: L-Aspartate <=> 4-Phospho-L-aspartate. ATP + L-Aspartate <=> ADP + 4-Phospho-L-aspartate (R00480, EC 2.7.2.4). Catalysed by aspartate kinase: MAALD49_01460, MAALD49_23580.
Step 2: 4-Phospho-L-aspartate <=> L-Aspartate 4-semialdehyde. L-Aspartate 4-semialdehyde + Orthophosphate + NADP+ <=> 4-Phospho-L-aspartate + NADPH + H+ (R02291, EC 1.2.1.11). Catalysed by aspartate-semialdehyde dehydrogenase: asd (MAALD49_19010).
Step 3: L-Aspartate 4-semialdehyde <=> L-Homoserine. L-Homoserine + NAD+ <=> L-Aspartate 4-semialdehyde + NADH + H+ (R01773, EC 1.1.1.3). Catalysed by homoserine dehydrogenase: hom (MAALD49_10430). Alternatively: L-Homoserine + NADP+ <=> L-Aspartate 4-semialdehyde + NADPH + H+ (R01775, EC 1.1.1.3). Catalysed by homoserine dehydrogenase: hom.
Step 4: L-Homoserine <=> O-Phospho-L-homoserine. ATP + L-Homoserine <=> ADP + O-Phospho-L-homoserine (R01771, EC 2.7.1.39). Catalysed by phosphoserine / homoserine phosphotransferase: thrH (MAALD49_18820).
Step 5: O-Phospho-L-homoserine <=> L-Threonine. O-Phospho-L-homoserine + H2O <=> L-Threonine + Orthophosphate (R01466, EC 4.2.3.1). Catalysed by threonine synthase: thrC (MAALD49_10440).

Petrobactin biosynthesis, spermidine => petrobactin (module M01060, complete in this genome)
Step 1: 3-Dehydroshikimate <=> 3,4-Dihydroxybenzoate. 3-Dehydroshikimate <=> 3,4-Dihydroxybenzoate + H2O (R01627, EC 4.2.1.118). Catalysed by 3-dehydroshikimate dehydratase: MAALD49_35090.
Step 2: 3,4-Dihydroxybenzoate => (3,4-Dihydroxybenzoyl)adenylate. ATP + 3,4-Dihydroxybenzoate <=> Diphosphate + (3,4-Dihydroxybenzoyl)adenylate (R12576, EC 6.2.1.62). Catalysed by 3,4-dihydroxybenzoate---[aryl-carrier protein] ligase: MAALD49_35060.
Step 3: (3,4-Dihydroxybenzoyl)adenylate => 3,4-Dihydroxybenzoyl-[aryl-carrier protein]. (3,4-Dihydroxybenzoyl)adenylate + Aryl-carrier protein <=> AMP + 3,4-Dihydroxybenzoyl-[aryl-carrier protein] (R12577, EC 6.2.1.62). Catalysed by 3,4-dihydroxybenzoate---[aryl-carrier protein] ligase: MAALD49_35060.
Step 4: New starting compound: Spermidine + Citrate => N-Citryl-spermidine. Spermidine + Citrate + ATP <=> N-Citryl-spermidine + AMP + Diphosphate (R12596, EC 6.3.2.-). Catalysed by spermidine-citrate ligase: MAALD49_35040.
Step 5: N-Citryl-spermidine => N8,N'8-Citryl-bis(spermidine). N-Citryl-spermidine + Spermidine + ATP <=> N8,N'8-Citryl-bis(spermidine) + AMP + Diphosphate (R12598, EC 6.3.2.-). Catalysed by 3,4-dihydroxybenzoyl-citryl-spermidine/N-citryl-spermidine--spermidine ligase: MAALD49_35050.
Step 6: N8,N'8-Citryl-bis(spermidine) => N1-(3,4-Dihydroxybenzoyl)-N8,N'8-citryl-bis(spermidine). N8,N'8-Citryl-bis(spermidine) + 3,4-Dihydroxybenzoyl-[aryl-carrier protein] <=> N1-(3,4-Dihydroxybenzoyl)-N8,N'8-citryl-bis(spermidine) + Aryl-carrier protein (R12600). Catalysed by petrobactin synthase: MAALD49_35080.
Step 7: From the product of step 4: N-Citryl-spermidine + 3,4-Dihydroxybenzoyl-[aryl-carrier protein] => N1-(3,4-Dihydroxybenzoyl)-N8-citryl spermidine. N-Citryl-spermidine + 3,4-Dihydroxybenzoyl-[aryl-carrier protein] <=> N1-(3,4-Dihydroxybenzoyl)-N8-citryl spermidine + Aryl-carrier protein (R12597). Catalysed by petrobactin synthase: MAALD49_35080.
Step 8: N1-(3,4-Dihydroxybenzoyl)-N8-citryl spermidine => N1-(3,4-Dihydroxybenzoyl)-N8,N'8-citryl-bis(spermidine). N1-(3,4-Dihydroxybenzoyl)-N8-citryl spermidine + Spermidine + ATP <=> N1-(3,4-Dihydroxybenzoyl)-N8,N'8-citryl-bis(spermidine) + AMP + Diphosphate (R12599, EC 6.3.2.-). Catalysed by 3,4-dihydroxybenzoyl-citryl-spermidine/N-citryl-spermidine--spermidine ligase: MAALD49_35050.
Step 9: N1-(3,4-Dihydroxybenzoyl)-N8,N'8-citryl-bis(spermidine) => Petrobactin. N1-(3,4-Dihydroxybenzoyl)-N8,N'8-citryl-bis(spermidine) + 3,4-Dihydroxybenzoyl-[aryl-carrier protein] <=> Petrobactin + Aryl-carrier protein (R12601). Catalysed by petrobactin synthase: MAALD49_35080.

Leucine biosynthesis, 2-oxoisovalerate => 2-oxoisocaproate (module M00432, complete in this genome)
Step 1: 3-Methyl-2-oxobutanoic acid + Acetyl-CoA <=> alpha-Isopropylmalate. alpha-Isopropylmalate + CoA <=> Acetyl-CoA + 3-Methyl-2-oxobutanoic acid + H2O (R01213, EC 2.3.3.13). Catalysed by 2-isopropylmalate synthase: leuA (MAALD49_08710), leuA-2 (MAALD49_17530).
Step 2: alpha-Isopropylmalate <=> (2R,3S)-3-Isopropylmalate. alpha-Isopropylmalate <=> 2-Isopropylmaleate + H2O (R03968, EC 4.2.1.33). Catalysed by 3-isopropylmalate/(R)-2-methylmalate dehydratase large subunit: leuC (MAALD49_18980); 3-isopropylmalate/(R)-2-methylmalate dehydratase small subunit: leuD (MAALD49_18990). Then: (2R,3S)-3-Isopropylmalate <=> 2-Isopropylmaleate + H2O (R04001, EC 4.2.1.33). Catalysed by 3-isopropylmalate/(R)-2-methylmalate dehydratase large subunit: leuC; 3-isopropylmalate/(R)-2-methylmalate dehydratase small subunit: leuD.
Step 3: (2R,3S)-3-Isopropylmalate => 4-Methyl-2-oxopentanoate. (2R,3S)-3-Isopropylmalate + NAD+ <=> (2S)-2-Isopropyl-3-oxosuccinate + NADH + H+ (R04426, EC 1.1.1.85). Catalysed by 3-isopropylmalate dehydrogenase: leuB (MAALD49_19000). Then: 4-Methyl-2-oxopentanoate + CO2 <=> (2S)-2-Isopropyl-3-oxosuccinate (R01652). Non-enzymatic.

Riboflavin biosynthesis, plants and bacteria, GTP => riboflavin/FMN/FAD (module M00125, partly present)
Step 1: GTP <=> 2,5-Diamino-6-(5-phospho-D-ribosylamino)pyrimidin-4(3H)-one. GTP + 4 H2O <=> Formate + 2,5-Diamino-6-(5-phospho-D-ribosylamino)pyrimidin-4(3H)-one + 2 Orthophosphate (R00425, EC 3.5.4.25). Catalysed by GTP cyclohydrolase II: ribA (MAALD49_09090); 3,4-dihydroxy 2-butanone 4-phosphate synthase / GTP cyclohydrolase II: ribB (MAALD49_08280).
Step 2: 2,5-Diamino-6-(5-phospho-D-ribosylamino)pyrimidin-4(3H)-one <=> 5-Amino-6-(5'-phosphoribosylamino)uracil. 2,5-Diamino-6-(5-phospho-D-ribosylamino)pyrimidin-4(3H)-one + H2O <=> 5-Amino-6-(5'-phosphoribosylamino)uracil + Ammonia (R03459, EC 3.5.4.26). Catalysed by diaminohydroxyphosphoribosylaminopyrimidine deaminase / 5-amino-6-(5-phosphoribosylamino)uracil reductase: ribD (MAALD49_08270), MAALD49_17980.
Step 3: 5-Amino-6-(5'-phosphoribosylamino)uracil <=> 5-Amino-6-(5'-phospho-D-ribitylamino)uracil. 5-Amino-6-(5'-phospho-D-ribitylamino)uracil + NADP+ <=> 5-Amino-6-(5'-phosphoribosylamino)uracil + NADPH + H+ (R03458, EC 1.1.1.193). Catalysed by diaminohydroxyphosphoribosylaminopyrimidine deaminase / 5-amino-6-(5-phosphoribosylamino)uracil reductase: ribD, MAALD49_17980.
Step 4: 5-Amino-6-(5'-phospho-D-ribitylamino)uracil <=> 5-Amino-6-(1-D-ribitylamino)uracil. Reaction R07280. No gene is listed for this step.
Step 5: New starting compound: D-Ribulose 5-phosphate <=> L-3,4-Dihydroxybutan-2-one 4-phosphate. D-Ribulose 5-phosphate <=> L-3,4-Dihydroxybutan-2-one 4-phosphate + Formate (R07281, EC 4.1.99.12). Catalysed by 3,4-dihydroxy 2-butanone 4-phosphate synthase / GTP cyclohydrolase II: ribB.
Step 6: 5-Amino-6-(1-D-ribitylamino)uracil + L-3,4-Dihydroxybutan-2-one 4-phosphate <=> 6,7-Dimethyl-8-(D-ribityl)lumazine. 5-Amino-6-(1-D-ribitylamino)uracil + L-3,4-Dihydroxybutan-2-one 4-phosphate <=> 6,7-Dimethyl-8-(D-ribityl)lumazine + 2 H2O + Orthophosphate (R04457, EC 2.5.1.78). Catalysed by 6,7-dimethyl-8-ribityllumazine synthase: ribH (MAALD49_08290).
Step 7: 6,7-Dimethyl-8-(D-ribityl)lumazine <=> Riboflavin. 2 6,7-Dimethyl-8-(D-ribityl)lumazine <=> Riboflavin + 5-Amino-6-(1-D-ribitylamino)uracil (R00066, EC 2.5.1.9). Catalysed by riboflavin synthase: MAALD49_14870.
Step 8: Riboflavin <=> FMN. ATP + Riboflavin <=> ADP + FMN (R00549, EC 2.7.1.26). Catalysed by riboflavin kinase / FMN adenylyltransferase: ribF (MAALD49_08450).
Step 9: FMN <=> FAD. ATP + FMN <=> Diphosphate + FAD (R00161, EC 2.7.7.2). Catalysed by riboflavin kinase / FMN adenylyltransferase: ribF.

C5 isoprenoid biosynthesis, non-mevalonate pathway (module M00096, partly present)
Step 1: D-Glyceraldehyde 3-phosphate + Pyruvate <=> 1-Deoxy-D-xylulose 5-phosphate. Pyruvate + D-Glyceraldehyde 3-phosphate <=> 1-Deoxy-D-xylulose 5-phosphate + CO2 (R05636, EC 2.2.1.7). Catalysed by 1-deoxy-D-xylulose-5-phosphate synthase: dxs (MAALD49_09100).
Step 2: 1-Deoxy-D-xylulose 5-phosphate <=> 2-C-Methyl-D-erythritol 4-phosphate. 2-C-Methyl-D-erythritol 4-phosphate + NADP+ <=> 1-Deoxy-D-xylulose 5-phosphate + NADPH + H+ (R05688, EC 1.1.1.267). Catalysed by 1-deoxy-D-xylulose-5-phosphate reductoisomerase: dxr (MAALD49_24920).
Step 3: 2-C-Methyl-D-erythritol 4-phosphate <=> 4-(Cytidine 5'-diphospho)-2-C-methyl-D-erythritol. 2-C-Methyl-D-erythritol 4-phosphate + CTP <=> 4-(Cytidine 5'-diphospho)-2-C-methyl-D-erythritol + Diphosphate (R05633, EC 2.7.7.60). Catalysed by 2-C-methyl-D-erythritol 4-phosphate cytidylyltransferase: ispD (MAALD49_24010).
Step 4: 4-(Cytidine 5'-diphospho)-2-C-methyl-D-erythritol <=> 2-Phospho-4-(cytidine 5'-diphospho)-2-C-methyl-D-erythritol. 4-(Cytidine 5'-diphospho)-2-C-methyl-D-erythritol + ATP <=> 2-Phospho-4-(cytidine 5'-diphospho)-2-C-methyl-D-erythritol + ADP (R05634, EC 2.7.1.148). Catalysed by 4-diphosphocytidyl-2-C-methyl-D-erythritol kinase: ispE (MAALD49_09790).
Step 5: 2-Phospho-4-(cytidine 5'-diphospho)-2-C-methyl-D-erythritol <=> 2-C-Methyl-D-erythritol 2,4-cyclodiphosphate. 2-Phospho-4-(cytidine 5'-diphospho)-2-C-methyl-D-erythritol <=> 2-C-Methyl-D-erythritol 2,4-cyclodiphosphate + CMP (R05637, EC 4.6.1.12). Catalysed by 2-C-methyl-D-erythritol 2,4-cyclodiphosphate synthase: ispF (MAALD49_24000).
